ecoli_k12_genome (kshitijtandon/fisabio-gapseq-workshop): 2'-deoxy-alpha-D-ribose 1-phosphate degradation
Organism: an organism or community that the file does not name
6 reactions and 6 genes.

- Ribose 1-phosphate <-> ribose-5-phosphate in the cytosol. D-Ribose 1,5-phosphomutase (EC 5.4.2.7, 2.7.5.6), encoded by NP_416552.1 or NP_418800.1. MetaNetX MNXR106810.
- NAD + CoA + Butanal <-> H+ + NADH + Butyryl-CoA in the cytosol. butanal:NAD+ oxidoreductase (CoA-acylating) (EC 1.2.1.57), encoded by NP_414885.1 or NP_415757.1 or NP_416950.1. KEGG R01172; MetaNetX MNXR96320.
- deoxyribose-1-phosphate <-> deoxyribose-5-phosphate in the cytosol. 2-Deoxy-D-ribose 1-phosphate 1,5-phosphomutase (EC 5.4.2.7, 2.7.5.6), encoded by NP_418800.1. KEGG R02749; MetaNetX MNXR103116.
- deoxyribose-5-phosphate <-> Acetaldehyde + Glyceraldehyde3-phosphate in the cytosol. 2-deoxy-D-ribose-5-phosphate acetaldehyde-lyase (D-glyceraldehyde-3-phosphate-forming) (EC 4.1.2.4), encoded by NP_418798.1. KEGG R01066; MetaNetX MNXR97787.
- NAD + CoA + Acetaldehyde <-> H+ + NADH + Acetyl-CoA in the cytosol. acetaldehyde:NAD+ oxidoreductase (CoA-acetylating) (EC 1.2.1.10), encoded by NP_414885.1 or NP_416950.1. KEGG R00228; MetaNetX MNXR95210.
- Ribose 1-phosphate <-> alpha-D-Ribose 5-phosphate in the cytosol. D-Ribose 1,5-phosphomutase (EC 5.4.2.7, 2.7.5.6), encoded by NP_416552.1 or NP_418800.1.